De Novo Triacylglycerol Biosynthesis TG(a-21:0/17:0/i-13:0) (SMP0103167, PW104207)

Organism: Mus musculus
Category: Metabolic
Propagated by homology from PW038961

Description:
A triglyceride (TG, triacylglycerol, TAG, or triacylglyceride) is an ester derived from glycerol and three fatty acids. Triglycerides are the main constituents of body fat in humans and other animals, as well as vegetable fat. They are also present in the blood to enable the bidirectional transference of adipose fat and blood glucose from the liver, and are a major component of human skin oils (Wikipedia). De novo biosynthesis of triglycerides is also known as the phosphatidic acid pathway, and it is mainly associated with the liver and adipose tissue. All membrane-localized enzymes are coloured dark green in the image. First, dihydroxyacetone phosphate (or glycerone phosphate) from glycolysis is used by the cytosolic enzyme glycerol-3-phosphate dehydrogenase [NAD(+)] to synthesize sn-glycerol 3-phosphate. Second, the mitochondrial outer membrane enzyme glycerol-3-phosphate acyltransferase esterifies an acyl-group to the sn-1 position of sn-glycerol 3-phosphate to form 1-acyl-sn-glycerol 3-phosphate (lysophosphatidic acid or LPA). The next three steps are localized to the endoplasmic reticulum membrane. The enzyme 1-acyl-sn-glycerol-3-phosphate acyltransferase converts LPA into phosphatidic acid (1,2-diacyl-sn-glycerol 3-phosphate) by esterifying an acyl-group to the sn-2 position of the glycerol backbone. Next, magnesium-dependent phosphatidate phosphatase catalyzes the conversion of phosphatidic acid into diacylglycerol. Last, the enzyme diacylglycerol O-acyltransferase synthesizes triacylglycerol from diacylglycerol and a fatty acyl-CoA.

Proteins:
Diacylglycerol O-acyltransferase 1 (Dgat1, Q9Z2A7); Glycerol-3-phosphate acyltransferase 1, mitochondrial (Gpam, Q61586); Phosphatidate phosphatase LPIN1 (Lpin1, Q91ZP3); 1-acyl-sn-glycerol-3-phosphate acyltransferase beta (Agpat2, Q8K3K7); Glycerol-3-phosphate dehydrogenase [NAD(+)], cytoplasmic (Gpd1, P13707)

Metabolites:
Anteisoheneicosanoyl-CoA; Coenzyme A; DG(a-21:0/17:0/0:0); Dihydroxyacetone phosphate; Glycerol 3-phosphate; Heptadecanoyl-CoA; Hydrogen Ion; Isotridecanoyl-CoA; LPA(a-21:0/0:0); NAD; NADH; PA(a-21:0/17:0); Phosphate; TG(a-21:0/17:0/i-13:0); Water

Reactions:
1. NADH + Dihydroxyacetone phosphate + Hydrogen Ion => NAD + Glycerol 3-phosphate; enzyme: Glycerol-3-phosphate dehydrogenase [NAD(+)], cytoplasmic (Gpd1)
2. Anteisoheneicosanoyl-CoA + Glycerol 3-phosphate => Coenzyme A + LPA(a-21:0/0:0); enzyme: Glycerol-3-phosphate acyltransferase 1, mitochondrial (Gpam)
3. Transport: LPA(a-21:0/0:0) [Mitochondrial Outer Membrane] => LPA(a-21:0/0:0) [Endoplasmic Reticulum Membrane]
4. Heptadecanoyl-CoA + LPA(a-21:0/0:0) => Coenzyme A + PA(a-21:0/17:0); enzyme: 1-acyl-sn-glycerol-3-phosphate acyltransferase beta (Agpat2)
5. Water + PA(a-21:0/17:0) => DG(a-21:0/17:0/0:0) + Phosphate; enzyme: Phosphatidate phosphatase LPIN1 (Lpin1)
6. DG(a-21:0/17:0/0:0) + Isotridecanoyl-CoA => Coenzyme A + TG(a-21:0/17:0/i-13:0); enzyme: Diacylglycerol O-acyltransferase 1 (Dgat1)

Linked pathways:
Glycolysis via Dihydroxyacetone phosphate

References:
PMID 8944226